Xylan Metabolism in an organism or community that the file does not name
Subsystem of SRR9220398.asm1 (Gibbons-Lab/2021_microbiome_course_data), a genome-scale metabolic model of an organism or community that the file does not name. It holds 4 reactions and 1 gene.
The model file names no subsystems; reactions are grouped by the subsystem or pathway that their identifiers have in BiGG, VMH, KEGG or MetaCyc, so a group may be only a fragment of its pathway.

- H2O + Xylan (4 backbone units, 1 glcur side chain) ⇌ D-Glucuronate + Xylotetraose in the cytosol. Alpha-glucuronidase, de-branching xylan, no gene assigned.
- 3 H2O + Xylotetraose ⇌ 4 D-Xylose in the cytosol. Exo-xylosidase, encoded by k141_383_7.
- 2 H2O + Xylotriose ⇌ 3 D-Xylose in the cytosol. Exo-xylosidase, encoded by k141_383_7.
- H2O + Xylobiose ⇌ 2 D-Xylose in the cytosol. Exo-xylosidase, encoded by k141_383_7.